Cysteine Metabolism in Acidaminococcus fermentans DSM 20731
Subsystem of Acidaminococcus fermentans DSM 20731 (cgj-tang/MAMBO_MCMC_run), a genome-scale metabolic model of Acidaminococcus fermentans DSM 20731. It holds 5 reactions and 8 genes.
The model file names no subsystems; reactions are grouped by the subsystem or pathway that their identifiers have in BiGG, VMH, KEGG or MetaCyc, so a group may be only a fragment of its pathway.

1. alanyl aminopeptidase (cys-gly) (AMPTASECG), EC 3.4.11.1
   L-cysteinylglycine + H2O => L-cysteine + Glycine  (cytosol)
   Genes: g.2555.peg.453 [g72] or g.2555.peg.2030 [g73] or g.2555.peg.1057 [g75] or g.2555.peg.120 [g74]

2. Cysteine Desulfhydrase (CYSDS), EC 4.4.1.1
   L-cysteine + H2O => Hydrogen sulfide + Ammonium + pyruvate  (cytosol)
   Genes: g.2555.peg.1493 [g151]

3. cysteine synthase (CYSS), EC 2.5.1.47
   O-Acetyl-L-serine + Hydrogen sulfide => acetate + L-cysteine + H+  (cytosol)
   Genes: 591001.3.peg.1788 [g152]

4. 3',5'-bisphosphate nucleotidase (BPNT), EC 3.1.3.7
   H2O + adenosine 3',5'-bismonophosphate(4-) => AMP + phosphate  (cytosol)
   Genes: Unknown [g11]

5. 3-mercaptopyruvate sulfurtransferase (MCPST), EC 2.8.1.2
   hydrogen cyanide + 3-mercaptopyruvate => H+ + pyruvate + thiocyanate  (cytosol)
   Genes: g.2555.peg.544 [g346]